One subsystem of Model Exported from COBRA Toolbox (emilpaulitz/PCM), a genome-scale metabolic model of Arabidopsis thaliana: 7 reactions and 2 genes.

1. transport of tryptophan
   L-Tryptophan [chloroplast] => Melatonin biosynthesis ex-/import constraint [chloroplast] + L-Tryptophan [cytosol]

2. transport of serotonin
   Melatonin biosynthesis ex-/import constraint [chloroplast] + Serotonin [cytosol] => Serotonin [chloroplast]

3. acetyl-CoA:aralkylamine N-acetyltransferase, EC 2.3.1.87
   [FA0705] CoA 2:0 [Acetyl coenzyme A] + Serotonin => CoA + N-Acetylserotonin  (chloroplast)
   Genes: NSI [At1g32070] or AT1G26220 [At1g26220]
   Rhea 25217, 25218; KEGG R02911; MetaNetX MNXR146465
   Note: Imported from aragem model, gpr from Uniprot

4. transport of N-Acetylserotonin
   N-Acetylserotonin [chloroplast] => Melatonin precursor export pseudo metabolite [chloroplast] + N-Acetylserotonin [cytosol]

5. transport of 5-methoxytryptamine
   Melatonin biosynthesis ex-/import constraint [chloroplast] + 5-Methoxytryptamine [cytosol] => 5-Methoxytryptamine [chloroplast]

6. SNAT reaction producing melatonin
   [FA0705] CoA 2:0 [Acetyl coenzyme A] + 5-Methoxytryptamine => CoA + Melatonin  (chloroplast)
   Genes: NSI [At1g32070]

7. transport of melatonin
   Melatonin [chloroplast] => Melatonin precursor export pseudo metabolite [chloroplast] + Melatonin [cytosol]

Genes: NSI, AT1G26220

Subsystem: MetaCyc:serotonin and melatonin biosynthesis II